Pathway: Glutathione metabolism - Staphylococcus aureus subsp. aureus CN1 (CA-MRSA)
KEGG pathway saun00480
Organism: Staphylococcus aureus subsp. aureus CN1 (CA-MRSA) (Prokaryotes > Bacteria > Bacilli > Staphylococcus)
Genes are placed on KEGG's reference pathway by orthology. The organism may not use every step.
Class: Metabolism > Metabolism of other amino acids

Reactions
5-Oxoproline => L-Glutamate. ATP + 5-Oxoproline + 2 H2O <=> ADP + Orthophosphate + L-Glutamate (R00251, EC 3.5.2.9). Catalysed by 5-oxoprolinase (ATP-hydrolysing) subunit A: SAKOR_01552.
Glutathione => Glutathione disulfide. Hydrogen peroxide + 2 Glutathione <=> Glutathione disulfide + 2 H2O (R00274, EC 1.11.1.9). Catalysed by glutathione peroxidase: SAKOR_01232, SAKOR_02617.
Glutathione => Cys-Gly + L-Glutamate. Glutathione + H2O <=> Cys-Gly + L-Glutamate (R00494, EC 3.4.19.13). Catalysed by gamma-glutamyltranspeptidase / glutathione hydrolase: SAKOR_00183.
Cys-Gly => Glycine + L-Cysteine. Cys-Gly + H2O <=> L-Cysteine + Glycine (R00899, EC 3.4.11.1). Catalysed by leucyl aminopeptidase: SAKOR_00854.
Glutathione + L-Amino acid => (5-L-Glutamyl)-L-amino acid + Cys-Gly. Glutathione + L-Amino acid <=> Cys-Gly + (5-L-Glutamyl)-L-amino acid (R01262, EC 2.3.2.2). Catalysed by gamma-glutamyltranspeptidase / glutathione hydrolase: SAKOR_00183.
R-S-Glutathione => R-S-Cysteinylglycine + L-Glutamate. R-S-Glutathione + H2O <=> R-S-Cysteinylglycine + L-Glutamate (R03916, EC 2.3.2.2). Catalysed by gamma-glutamyltranspeptidase / glutathione hydrolase: SAKOR_00183.
R-S-Cysteinylglycine => S-Substituted L-cysteine + Glycine. R-S-Cysteinylglycine + H2O <=> S-Substituted L-cysteine + Glycine (R04951, EC 3.4.11.1). Catalysed by leucyl aminopeptidase: SAKOR_00854.
NADP+ => NADPH. Isocitrate + NADP+ <=> 2-Oxoglutarate + CO2 + NADPH + H+ (R00267, EC 1.1.1.42). Catalysed by isocitrate dehydrogenase: SAKOR_01635.
NADP+ => NADPH. 6-Phospho-D-gluconate + NADP+ <=> D-Ribulose 5-phosphate + CO2 + NADPH + H+ (R01528, EC 1.1.1.44). Catalysed by 6-phosphogluconate dehydrogenase: SAKOR_01456.
NADP+ => NADPH. beta-D-Glucose 6-phosphate + NADP+ <=> D-Glucono-1,5-lactone 6-phosphate + NADPH + H+ (R02736, EC 1.1.1.363, 1.1.1.49). Catalysed by glucose-6-phosphate 1-dehydrogenase: SAKOR_01450.

Compounds on the reference map, across all species
NADPH; NADP+; Acetyl-CoA; L-Glutamate; Glycine; Glutathione; Ascorbate; L-Ornithine; L-Cysteine; Glutathione disulfide; Putrescine; L-Amino acid; Spermidine; gamma-L-Glutamyl-L-cysteine; Spermine; RX; Cys-Gly; Cadaverine; 5-Oxoproline; Trypanothione; R-S-Glutathione; Trypanothione disulfide; Bis-gamma-glutamylcystine; (5-L-Glutamyl)-L-amino acid; Dehydroascorbate; S-Substituted L-cysteine; S-Substituted N-acetyl-L-cysteine; R-S-Cysteinylglycine; Glutathionylspermidine; Glutathionylspermine; Bis(glutathionyl)spermine; Bis(glutathionyl)spermine disulfide; Aminopropylcadaverine; Glutathionylaminopropylcadaverine; Homotrypanothione; Homotrypanothione disulfide; Tryparedoxin; Tryparedoxin disulfide

Related pathways
Arginine biosynthesis; Alanine, aspartate and glutamate metabolism; Cysteine and methionine metabolism; Taurine and hypotaurine metabolism; Cyanoamino acid metabolism
